Transport, extracellular in an organism or community that the file does not name (part 4 of 4)
Subsystem of Skeletal Muscle ['T3(81438)'] (ACabbia/tissueModels-distance), a genome-scale metabolic model of an organism or community that the file does not name. It holds 624 reactions and 150 genes.
The model file names no subsystems; reactions are grouped by the subsystem or pathway that their identifiers have in BiGG, VMH, KEGG or MetaCyc, so a group may be only a fragment of its pathway.

- L-homoserine [extracellular space] + sodium(1+) [extracellular space] + ornithine [cytoplasm] → L-homoserine [cytoplasm] + sodium(1+) [cytoplasm] + ornithine [extracellular space]. Y+LAT2 Utilized transport, encoded by HGNC:11064.
- L-histidine [cytoplasm] + L-homoserine [extracellular space] + sodium(1+) [extracellular space] → L-histidine [extracellular space] + L-homoserine [cytoplasm] + sodium(1+) [cytoplasm]. Y+LAT2 Utilized transport, encoded by HGNC:11064.
- L-citrulline [cytoplasm] + L-homoserine [extracellular space] + sodium(1+) [extracellular space] → L-citrulline [extracellular space] + L-homoserine [cytoplasm] + sodium(1+) [cytoplasm]. Y+LAT2 Utilized transport, encoded by HGNC:11064.
- L-leucine [extracellular space] + L-lysinium(1+) [cytoplasm] + sodium(1+) [extracellular space] → L-leucine [cytoplasm] + L-lysinium(1+) [extracellular space] + sodium(1+) [cytoplasm]. Y+LAT2 Utilized transport, encoded by HGNC:11064.
- L-argininium(1+) [cytoplasm] + L-leucine [extracellular space] + sodium(1+) [extracellular space] → L-argininium(1+) [extracellular space] + L-leucine [cytoplasm] + sodium(1+) [cytoplasm]. Y+LAT2 Utilized transport, encoded by HGNC:11064.
- L-leucine [extracellular space] + sodium(1+) [extracellular space] + ornithine [cytoplasm] → L-leucine [cytoplasm] + sodium(1+) [cytoplasm] + ornithine [extracellular space]. Y+LAT2 Utilized transport, encoded by HGNC:11064.
- L-histidine [cytoplasm] + L-leucine [extracellular space] + sodium(1+) [extracellular space] → L-histidine [extracellular space] + L-leucine [cytoplasm] + sodium(1+) [cytoplasm]. Y+LAT2 Utilized transport, encoded by HGNC:11064.
- L-citrulline [cytoplasm] + L-leucine [extracellular space] + sodium(1+) [extracellular space] → L-citrulline [extracellular space] + L-leucine [cytoplasm] + sodium(1+) [cytoplasm]. Y+LAT2 Utilized transport, encoded by HGNC:11064.
- L-alanine [extracellular space] + L-histidine [cytoplasm] + sodium(1+) [extracellular space] → L-alanine [cytoplasm] + L-histidine [extracellular space] + sodium(1+) [cytoplasm]. Y+LAT2 Utilized transport, encoded by HGNC:11064.
- L-glutamine [extracellular space] + L-histidine [cytoplasm] + sodium(1+) [extracellular space] → L-glutamine [cytoplasm] + L-histidine [extracellular space] + sodium(1+) [cytoplasm]. Y+LAT2 Utilized transport, encoded by HGNC:11064.
- L-cysteine [extracellular space] + L-histidine [cytoplasm] + sodium(1+) [extracellular space] → L-cysteine [cytoplasm] + L-histidine [extracellular space] + sodium(1+) [cytoplasm]. Y+LAT2 Utilized transport, encoded by HGNC:11064.
- L-asparagine [extracellular space] + L-histidine [cytoplasm] + sodium(1+) [extracellular space] → L-asparagine [cytoplasm] + L-histidine [extracellular space] + sodium(1+) [cytoplasm]. Y+LAT2 Utilized transport, encoded by HGNC:11064.
- glycine [extracellular space] + sodium(1+) [extracellular space] + ornithine [cytoplasm] → glycine [cytoplasm] + sodium(1+) [cytoplasm] + ornithine [extracellular space]. Y+LAT2 Utilized transport, encoded by HGNC:11064.
- L-alanine [extracellular space] + sodium(1+) [extracellular space] + ornithine [cytoplasm] → L-alanine [cytoplasm] + sodium(1+) [cytoplasm] + ornithine [extracellular space]. Y+LAT2 Utilized transport, encoded by HGNC:11064.
- L-glutamine [extracellular space] + sodium(1+) [extracellular space] + ornithine [cytoplasm] → L-glutamine [cytoplasm] + sodium(1+) [cytoplasm] + ornithine [extracellular space]. Y+LAT2 Utilized transport, encoded by HGNC:11064.
- L-cysteine [extracellular space] + sodium(1+) [extracellular space] + ornithine [cytoplasm] → L-cysteine [cytoplasm] + sodium(1+) [cytoplasm] + ornithine [extracellular space]. Y+LAT2 Utilized transport, encoded by HGNC:11064.
- L-asparagine [extracellular space] + sodium(1+) [extracellular space] + ornithine [cytoplasm] → L-asparagine [cytoplasm] + sodium(1+) [cytoplasm] + ornithine [extracellular space]. Y+LAT2 Utilized transport, encoded by HGNC:11064.
- L-alanine [extracellular space] + L-lysinium(1+) [cytoplasm] + sodium(1+) [extracellular space] → L-alanine [cytoplasm] + L-lysinium(1+) [extracellular space] + sodium(1+) [cytoplasm]. Y+LAT2 Utilized transport, encoded by HGNC:11064.
- L-glutamine [extracellular space] + L-lysinium(1+) [cytoplasm] + sodium(1+) [extracellular space] → L-glutamine [cytoplasm] + L-lysinium(1+) [extracellular space] + sodium(1+) [cytoplasm]. Y+LAT2 Utilized transport, encoded by HGNC:11064.
- L-asparagine [extracellular space] + L-lysinium(1+) [cytoplasm] + sodium(1+) [extracellular space] → L-asparagine [cytoplasm] + L-lysinium(1+) [extracellular space] + sodium(1+) [cytoplasm]. Y+LAT2 Utilized transport, encoded by HGNC:11064.
- L-citrulline [cytoplasm] + glycine [extracellular space] + sodium(1+) [extracellular space] → L-citrulline [extracellular space] + glycine [cytoplasm] + sodium(1+) [cytoplasm]. Y+LAT2 Utilized transport, encoded by HGNC:11064.
- L-argininium(1+) [cytoplasm] + L-asparagine [extracellular space] + sodium(1+) [extracellular space] → L-argininium(1+) [extracellular space] + L-asparagine [cytoplasm] + sodium(1+) [cytoplasm]. Y+LAT2 Utilized transport, encoded by HGNC:11064.
- L-asparagine [extracellular space] + L-citrulline [cytoplasm] + sodium(1+) [extracellular space] → L-asparagine [cytoplasm] + L-citrulline [extracellular space] + sodium(1+) [cytoplasm]. Y+LAT2 Utilized transport, encoded by HGNC:11064.
- L-alanine [extracellular space] + L-argininium(1+) [cytoplasm] + sodium(1+) [extracellular space] → L-alanine [cytoplasm] + L-argininium(1+) [extracellular space] + sodium(1+) [cytoplasm]. Y+LAT2 Utilized transport, encoded by HGNC:11064.
- L-argininium(1+) [cytoplasm] + L-glutamine [extracellular space] + sodium(1+) [extracellular space] → L-argininium(1+) [extracellular space] + L-glutamine [cytoplasm] + sodium(1+) [cytoplasm]. Y+LAT2 Utilized transport, encoded by HGNC:11064.
- L-argininium(1+) [cytoplasm] + L-cysteine [extracellular space] + sodium(1+) [extracellular space] → L-argininium(1+) [extracellular space] + L-cysteine [cytoplasm] + sodium(1+) [cytoplasm]. Y+LAT2 Utilized transport, encoded by HGNC:11064.
- L-citrulline [cytoplasm] + L-cysteine [extracellular space] + sodium(1+) [extracellular space] → L-citrulline [extracellular space] + L-cysteine [cytoplasm] + sodium(1+) [cytoplasm]. Y+LAT2 Utilized transport, encoded by HGNC:11064.
- L-citrulline [cytoplasm] + L-glutamine [extracellular space] + sodium(1+) [extracellular space] → L-citrulline [extracellular space] + L-glutamine [cytoplasm] + sodium(1+) [cytoplasm]. Y+LAT2 Utilized transport, encoded by HGNC:11064.
- L-alanine [extracellular space] + L-citrulline [cytoplasm] + sodium(1+) [extracellular space] → L-alanine [cytoplasm] + L-citrulline [extracellular space] + sodium(1+) [cytoplasm]. Y+LAT2 Utilized transport, encoded by HGNC:11064.
- trans-4-hydroxy-L-proline [cytoplasm] + L-alanine [extracellular space] + sodium(1+) [extracellular space] → trans-4-hydroxy-L-proline [extracellular space] + L-alanine [cytoplasm] + sodium(1+) [cytoplasm]. exit of hydroxy-prloine across the basolateral surface of enterocytes, encoded by HGNC:10942.
- trans-4-hydroxy-L-proline [extracellular space] + chloride [extracellular space] + 2 sodium(1+) [extracellular space] → trans-4-hydroxy-L-proline [cytoplasm] + chloride [cytoplasm] + 2 sodium(1+) [cytoplasm]. transport of L-OH-Proline by the apical IMINO amino acid transporters in kidney and intestine, encoded by HGNC:29437 and HGNC:30927.
- trans-4-hydroxy-L-proline [extracellular space] ⇌ trans-4-hydroxy-L-proline [mitochondrion]. Transport of trans-4-hydroxy-L-proline, no gene assigned.
- H2O + cholesterol ester → fatty acid anion + cholesterol + H+ in the extracellular space. hydrolysis of cholesterol ester by cholesterol esterase (EC 3.1.1.13), encoded by HGNC:6617.
- fatty acid anion [extracellular space] ⇌ fatty acid anion [cytoplasm]. RTOTAL transport, no gene assigned.
- 1-methylnicotinamide [cytoplasm] + ATP(4-) [cytoplasm] + H2O [cytoplasm] → 1-methylnicotinamide [extracellular space] + ADP(3-) [cytoplasm] + H+ [cytoplasm] + phosphate [cytoplasm]. N1-Methylnicotinamide transport, no gene assigned.
- 3,4-dihydroxyphenylethyleneglycol [cytoplasm] ⇌ 3,4-dihydroxyphenylethyleneglycol [extracellular space]. 3,4-Dihydroxyphenylethyleneglycol transport (diffusion), no gene assigned.
- L-dopa [extracellular space] ⇌ L-dopa [cytoplasm]. 3,4-Dihydroxy-L-phenylalanine transport, encoded by HGNC:17027.
- (S)-3-aminoisobutyric acid [cytoplasm] → (S)-3-aminoisobutyric acid [extracellular space]. 3-amino-isobutyrate transport, no gene assigned.
- 1-methyl-4-imidazoleacetic acid [cytoplasm] ⇌ 1-methyl-4-imidazoleacetic acid [extracellular space]. 3MLDA extracellular transport via diffusion, no gene assigned.
- 5alpha-Dihydrotestosterone glucuronide [cytoplasm] + ATP(4-) [cytoplasm] + H2O [cytoplasm] → 5alpha-Dihydrotestosterone glucuronide [extracellular space] + ADP(3-) [cytoplasm] + H+ [cytoplasm] + phosphate [cytoplasm]. glucuronidated compound transport, encoded by HGNC:51.
- 17beta-hydroxy-5alpha-androstan-3-one [extracellular space] ⇌ 17beta-hydroxy-5alpha-androstan-3-one [cytoplasm]. 5 alpha dihydrotesterone transport, no gene assigned.
- acetaldehyde [extracellular space] ⇌ acetaldehyde [cytoplasm]. acetaldehyde reversible transport, no gene assigned.
- Acetone [extracellular space] + H+ [extracellular space] ⇌ Acetone [cytoplasm] + H+ [cytoplasm]. acetone transport via proton symport, encoded by HGNC:10922 or HGNC:10924 or HGNC:10928.
- alpha-GalNAc-(1->3)-[alpha-Fuc-(1->2)]-beta-Gal-(1->3)-alpha-GalNAc-(1->3)-[alpha-Fuc-(1->2)]-beta-Gal-(1->4)-beta-GlcNAc-(1->3)-beta-Gal-(1->4)-beta-Glc-(1->1')-Cer [extracellular space] ⇌ alpha-GalNAc-(1->3)-[alpha-Fuc-(1->2)]-beta-Gal-(1->3)-alpha-GalNAc-(1->3)-[alpha-Fuc-(1->2)]-beta-Gal-(1->4)-beta-GlcNAc-(1->3)-beta-Gal-(1->4)-beta-Glc-(1->1')-Cer [cytoplasm]. blood group intracellular transport, no gene assigned.
- Type IIIAb [extracellular space] ⇌ Type IIIAb [cytoplasm]. blood group intracellular transport, no gene assigned.
- adenine [extracellular space] ⇌ adenine [cytoplasm]. adenine reversible transport, cytosol, encoded by HGNC:11004.
- adenosine [extracellular space] ⇌ adenosine [cytoplasm]. adenosine facilated transport in cytosol, encoded by HGNC:11003 or HGNC:11004.
- androsterone 3-glucosiduronic acid [cytoplasm] + ATP(4-) [cytoplasm] + H2O [cytoplasm] → ADP(3-) [cytoplasm] + androsterone 3-glucosiduronic acid [extracellular space] + H+ [cytoplasm] + phosphate [cytoplasm]. glucuronidated compound transport, encoded by HGNC:51.
- androsterone [extracellular space] ⇌ androsterone [cytoplasm]. androsterone transport, no gene assigned.
- L-arabinose [extracellular space] ⇌ L-arabinose [cytoplasm]. L-arabinoase extracellular transport, no gene assigned.
- biotinate [extracellular space] + H+ [extracellular space] ⇌ biotinate [cytoplasm] + H+ [cytoplasm]. Biotin reversible transport via proton symport, encoded by HGNC:10922.
- ATP(4-) [cytoplasm] + 3',5'-cyclic AMP(1-) [cytoplasm] + H2O [cytoplasm] → ADP(3-) [cytoplasm] + 3',5'-cyclic AMP(1-) [extracellular space] + H+ [cytoplasm] + phosphate [cytoplasm]. cAMP transport (ATP-dependent), encoded by HGNC:14639 or HGNC:55 or HGNC:56.
- 3',5'-cyclic GMP(1-) [cytoplasm] + ATP(4-) [cytoplasm] + H2O [cytoplasm] → 3',5'-cyclic GMP(1-) [extracellular space] + ADP(3-) [cytoplasm] + H+ [cytoplasm] + phosphate [cytoplasm]. cGMP transport (ATP-dependent), encoded by HGNC:14639 or HGNC:55 or HGNC:56.
- choline [extracellular space] ⇌ choline [cytoplasm]. Choline uniport, encoded by HGNC:10966 or HGNC:10969.
- 2 chloride [extracellular space] + oxalate(2-) [cytoplasm] → 2 chloride [cytoplasm] + oxalate(2-) [extracellular space]. chloride transport via oxalate countertransport (2:1), encoded by HGNC:14472.
- (7Z,10Z,13Z,16Z,19Z)-docosapentaenoic acid [extracellular space] ⇌ (7Z,10Z,13Z,16Z,19Z)-docosapentaenoic acid [cytoplasm]. fatty acid transport via diffusion, no gene assigned.
- carbon monoxide [cytoplasm] ⇌ carbon monoxide [extracellular space]. CO transporter via diffusion, no gene assigned.
- N-acylsphingosine 1-phosphate(2-) [cytoplasm] ⇌ N-acylsphingosine 1-phosphate(2-) [extracellular space]. crmp hs transport, no gene assigned.
- cytosine [extracellular space] ⇌ cytosine [cytoplasm]. cytosine transport via facilated diffusion, encoded by HGNC:11004.
- hydrogen cyanide [extracellular space] ⇌ hydrogen cyanide [cytoplasm]. Cyanide transport via diffusion (extracellular to cytosol), no gene assigned.
- cytidine [extracellular space] ⇌ cytidine [cytoplasm]. cytidine facilated transport in cytosol, encoded by HGNC:11003 or HGNC:11004.
- (R)-3-aminoisobutyric acid [cytoplasm] → (R)-3-aminoisobutyric acid [extracellular space]. D-3-amino-isobutyrate transport, no gene assigned.
- 2'-deoxyadenosine [extracellular space] ⇌ 2'-deoxyadenosine [cytoplasm]. deoxyadenosine transport via diffusion, encoded by HGNC:11004.
- diglyceride [extracellular space] ⇌ diglyceride [cytoplasm]. diacylglycerol transport, no gene assigned.
- (4Z,7Z,10Z,13Z,16Z)-docosa-4,7,10,13,16-pentaenoic acid [extracellular space] ⇌ (4Z,7Z,10Z,13Z,16Z)-docosa-4,7,10,13,16-pentaenoic acid [cytoplasm]. fatty acid transport via diffusion, no gene assigned.
- 2'-deoxycytidine [extracellular space] ⇌ 2'-deoxycytidine [cytoplasm]. deoxycytidine transport via diffusion, encoded by HGNC:11004.
- glycochenodeoxycholate [extracellular space] ⇌ glycochenodeoxycholate [cytoplasm]. bile acid intracellular transport, no gene assigned.
- 2'-deoxyguanosine [extracellular space] ⇌ 2'-deoxyguanosine [cytoplasm]. deoyguanosine transport via diffusion, encoded by HGNC:11004.
- dehydroascorbide(1-) [extracellular space] ⇌ dehydroascorbide(1-) [cytoplasm]. dehydroascorbate transport (uniport), encoded by HGNC:11005 or HGNC:11007 or HGNC:11009.
- 2'-deoxyinosine [extracellular space] ⇌ 2'-deoxyinosine [cytoplasm]. deoxyinosine transport via diffusion, encoded by HGNC:11004.
- H+ [extracellular space] + (R)-lactate [extracellular space] ⇌ H+ [cytoplasm] + (R)-lactate [cytoplasm]. D-lactate transport via proton symport, encoded by HGNC:10922 or HGNC:10924 or HGNC:10928 or HGNC:16270.
- all-cis-icosa-8,11,14-trienoate [extracellular space] ⇌ all-cis-icosa-8,11,14-trienoate [cytoplasm]. fatty acid transport via diffusion, encoded by HGNC:10999.
- 2,6 dimethylheptanoyl carnitine [cytoplasm] ⇌ 2,6 dimethylheptanoyl carnitine [extracellular space]. 2,6 dimethylheptanoyl carnitine transport, no gene assigned.
- 2-deoxy-D-ribose [extracellular space] ⇌ 2-deoxy-D-ribose [cytoplasm]. deoxyribose transport via diffusion, no gene assigned.
- 2'-deoxyuridine [extracellular space] ⇌ 2'-deoxyuridine [cytoplasm]. deoxyuridine transport via diffusion, encoded by HGNC:11004.
- icosatetraenoic acid [extracellular space] ⇌ icosatetraenoic acid [cytoplasm]. fatty acid transport via diffusion, no gene assigned.
- elaidate [extracellular space] ⇌ elaidate [cytoplasm]. fatty acid transport via diffusion, encoded by HGNC:10996.
- ethanol [extracellular space] ⇌ ethanol [cytoplasm]. ethanol reversible transport, no gene assigned.
- iron(2+) [extracellular space] → iron(2+) [cytoplasm]. iron (II) transport, no gene assigned.
- D-fructose [extracellular space] ⇌ D-fructose [cytoplasm]. D-fructose transport in via uniport, encoded by HGNC:11006 or HGNC:11010 or HGNC:13445 or HGNC:13812 or HGNC:14239.
- Lea glycolipid [extracellular space] ⇌ Lea glycolipid [cytoplasm]. blood group intracellular transport, no gene assigned.
- alpha-Neu5Ac-(2->3)-beta-D-Gal (1->4)-[alpha-L-Fuc-(1->3)]-beta-D-GlcNAc-(1->3)-beta-D-Gal-(1->4)-beta-D-Glc-(1<->1')-Cer [extracellular space] ⇌ alpha-Neu5Ac-(2->3)-beta-D-Gal (1->4)-[alpha-L-Fuc-(1->3)]-beta-D-GlcNAc-(1->3)-beta-D-Gal-(1->4)-beta-D-Glc-(1<->1')-Cer [cytoplasm]. blood group intracellular transport, no gene assigned.
- alpha-L-Fuc-(1->2)-beta-D-Gal-(1->4)-[alpha-L-Fuc-(1->3)]-beta-D-GlcNAc-(1->3)-beta-D-Gal-(1->4)-beta-D-Glc-(1->1')-Cer [extracellular space] ⇌ alpha-L-Fuc-(1->2)-beta-D-Gal-(1->4)-[alpha-L-Fuc-(1->3)]-beta-D-GlcNAc-(1->3)-beta-D-Gal-(1->4)-beta-D-Glc-(1->1')-Cer [cytoplasm]. blood group intracellular transport, no gene assigned.
- Leb glycolipid [extracellular space] ⇌ Leb glycolipid [cytoplasm]. blood group intracellular transport, no gene assigned.
- Lacto-N-fucopentaosyl III ceramide [extracellular space] ⇌ Lacto-N-fucopentaosyl III ceramide [cytoplasm]. blood group intracellular transport, no gene assigned.
- fucosyl galactosylgloboside [cytoplasm] ⇌ fucosyl galactosylgloboside [extracellular space]. fucgalgbside hs transport, no gene assigned.
- (Gal)4 (Glc)1 (GlcNAc)2 (LFuc)1 (Cer)1 [extracellular space] ⇌ (Gal)4 (Glc)1 (GlcNAc)2 (LFuc)1 (Cer)1 [cytoplasm]. blood group intracellular transport, no gene assigned.
- alpha-D-Gal-(1->3)-beta-D-Gal-(1->4)-[alpha-L-Fuc-(1->3)]-beta-D-GlcNAc-(1->3)-[alpha-D-Gal-(1->3)-beta-D-Gal-(1->4)-[alpha-L-Fuc-(1->3)]-beta-D-GlcNAc-(1->6)]-beta-D-Gal-(1->4)-beta-D-GlcNAc-(1->3)-beta-D-Gal-(1->4)-beta-D-Glc-(1<->1')-Cer [extracellular space] ⇌ alpha-D-Gal-(1->3)-beta-D-Gal-(1->4)-[alpha-L-Fuc-(1->3)]-beta-D-GlcNAc-(1->3)-[alpha-D-Gal-(1->3)-beta-D-Gal-(1->4)-[alpha-L-Fuc-(1->3)]-beta-D-GlcNAc-(1->6)]-beta-D-Gal-(1->4)-beta-D-GlcNAc-(1->3)-beta-D-Gal-(1->4)-beta-D-Glc-(1<->1')-Cer [cytoplasm]. blood group intracellular transport, no gene assigned.
- D-glucosamine [extracellular space] ⇌ D-glucosamine [cytoplasm]. glucosamine transport (uniport), encoded by HGNC:11005 or HGNC:11006 or HGNC:11009.
- D-glucopyranose [endoplasmic reticulum] → D-glucopyranose [extracellular space]. glucose transport via membrane vesicle, no gene assigned.
- glycerate [cytoplasm] → glycerate [extracellular space]. L-glycerate export, no gene assigned.
- guanosine [extracellular space] ⇌ guanosine [cytoplasm]. guanosine facilated transport in cytosol, encoded by HGNC:11003 or HGNC:11004.
- alpha-Neu5Ac-(2->8)-alpha-Neu5Ac-(2->3)-beta-Gal-(1->3)-beta-GalNAc-(1->4)-[alpha-Neu5Ac-(2->3)]-beta-Gal-(1->4)-beta-Glc-(1<->1')-Cer [cytoplasm] ⇌ alpha-Neu5Ac-(2->8)-alpha-Neu5Ac-(2->3)-beta-Gal-(1->3)-beta-GalNAc-(1->4)-[alpha-Neu5Ac-(2->3)]-beta-Gal-(1->4)-beta-Glc-(1<->1')-Cer [extracellular space]. gt1a hs transport, no gene assigned.
- guanine [extracellular space] ⇌ guanine [cytoplasm]. Guanine transport, encoded by HGNC:11004.
- hydrogen peroxide [extracellular space] ⇌ hydrogen peroxide [cytoplasm]. hydrogen peroxide transport via diffusion, no gene assigned.
- H2O [extracellular space] ⇌ H2O [cytoplasm]. H2O transport via diffusion, encoded by HGNC:633 or HGNC:634 or HGNC:637 or HGNC:638 or HGNC:642 or HGNC:7103.
- cerotate [extracellular space] ⇌ cerotate [cytoplasm]. fatty acid transport via diffusion, no gene assigned.
- 4-hydroxyphenylacetate [cytoplasm] ⇌ 4-hydroxyphenylacetate [extracellular space]. hydroxyphenylacetate transport via diffusion, no gene assigned.
- margarate [extracellular space] ⇌ margarate [cytoplasm]. fatty acid transport via diffusion, no gene assigned.
- hypoxanthine [extracellular space] ⇌ hypoxanthine [cytoplasm]. Hypoxanthine transport, encoded by HGNC:11004.
- inosine [extracellular space] ⇌ inosine [cytoplasm]. Inosine transport (diffusion), encoded by HGNC:11003 or HGNC:11004.
- keratan sulfate II (core 2-linked) [Golgi apparatus] → keratan sulfate II (core 2-linked) [extracellular space]. keratan sulfate II (core2) transport, golgi to extracellular, no gene assigned.
- keratan sulfate II (core 4-linked) [Golgi apparatus] → keratan sulfate II (core 4-linked) [extracellular space]. keratan sulfate II (core4) transport, golgi to extracellular, no gene assigned.
- keratan sulfate I [Golgi apparatus] → keratan sulfate I [extracellular space]. keratan sulfate I transport, golgi to extracellular, no gene assigned.
- linoleate [extracellular space] ⇌ linoleate [cytoplasm]. Linoleic acid (n-C18:2) transport in via diffusion, encoded by HGNC:10999.
- alpha-linolenate [extracellular space] ⇌ alpha-linolenate [cytoplasm]. fatty acid transport via diffusion, encoded by HGNC:10999.
- gamma-linolenate [extracellular space] ⇌ gamma-linolenate [cytoplasm]. fatty acid transport via diffusion, encoded by HGNC:10999.
- 1-lysophosphatidylcholine [extracellular space] ⇌ 1-lysophosphatidylcholine [cytoplasm]. lysophosphatidylcholine transport, no gene assigned.
- monoglyceride [extracellular space] ⇌ monoglyceride [cytoplasm]. monoacylglycerol 2 transport, no gene assigned.
- ATP(4-) [cytoplasm] + H2O [cytoplasm] + L-Metanephrine [cytoplasm] → ADP(3-) [cytoplasm] + H+ [cytoplasm] + L-Metanephrine [extracellular space] + phosphate [cytoplasm]. metanephrine secretion via secretory vesicle (ATP driven), no gene assigned.
- N-Acetyl-beta-D-glucosaminyl-1,2-alpha-D-mannosyl-1,3-(N-acetyl-beta-D-glucosaminyl-1,2-alpha-D-mannosyl-1,6)-(N-acetyl-beta-D-glucosaminyl-1,4)-beta-D-mannosyl-1,4-N-acetyl-beta-D-glucosaminyl-R [Golgi apparatus] → N-Acetyl-beta-D-glucosaminyl-1,2-alpha-D-mannosyl-1,3-(N-acetyl-beta-D-glucosaminyl-1,2-alpha-D-mannosyl-1,6)-(N-acetyl-beta-D-glucosaminyl-1,4)-beta-D-mannosyl-1,4-N-acetyl-beta-D-glucosaminyl-R [extracellular space]. n2m2nmasn transport, Golgi to extracellular, no gene assigned.
- superoxide [cytoplasm] ⇌ superoxide [extracellular space]. superoxide anion transport via diffusion (extracellular), no gene assigned.
- dioxygen [extracellular space] ⇌ dioxygen [cytoplasm]. o2 transport (diffusion), no gene assigned.
- octanoate [extracellular space] ⇌ octanoate [cytoplasm]. Octanoate transport via diffusion, no gene assigned.
- ATP(4-) [cytoplasm] + H2O [cytoplasm] + phosphatidylethanolamine [extracellular space] → ADP(3-) [cytoplasm] + H+ [cytoplasm] + phosphatidylethanolamine [cytoplasm] + phosphate [cytoplasm]. phosphatidylethanolamine flippase, encoded by HGNC:13531 or HGNC:13542 or HGNC:45.
- phosphatidylethanolamine [extracellular space] ⇌ phosphatidylethanolamine [cytoplasm]. phosphatidylethanolamine transport, no gene assigned.
- phosphatidylglycerol(1-) [extracellular space] ⇌ phosphatidylglycerol(1-) [cytoplasm]. phosphatidylglycerol transport, no gene assigned.
- N(2)-phenylacetyl-L-glutaminate [cytoplasm] ⇌ N(2)-phenylacetyl-L-glutaminate [extracellular space]. PHEACGLN extracellular transport via diffusion, no gene assigned.
- phytanate [extracellular space] ⇌ phytanate [cytoplasm]. fatty acid transport via diffusion, no gene assigned.
- ATP(4-) [cytoplasm] + H2O [cytoplasm] + phosphatidyl-L-serine(1-) [extracellular space] → ADP(3-) [cytoplasm] + H+ [cytoplasm] + phosphate [cytoplasm] + phosphatidyl-L-serine(1-) [cytoplasm]. phosphatidylserine flippase, encoded by HGNC:13531 or HGNC:13542.
- phosphatidyl-L-serine(1-) [extracellular space] ⇌ phosphatidyl-L-serine(1-) [cytoplasm]. phosphatidylserine transport, no gene assigned.
- pentadecanoic acid [extracellular space] ⇌ pentadecanoic acid [cytoplasm]. fatty acid transport via diffusion, no gene assigned.
- pyridoxaminium(1+) [extracellular space] ⇌ pyridoxaminium(1+) [cytoplasm]. pyridoxamine transport via diffusion, no gene assigned.
- pyridoxine [extracellular space] ⇌ pyridoxine [cytoplasm]. pyridoxine transport via diffusion, no gene assigned.
- pyridoxal [extracellular space] ⇌ pyridoxal [cytoplasm]. Pyridoxal transport, no gene assigned.
- D-ribose [extracellular space] ⇌ D-ribose [cytoplasm]. ribose transport via diffusion, no gene assigned.
- H+ [extracellular space] + D-ribose [extracellular space] → H+ [cytoplasm] + D-ribose [cytoplasm]. ribose transport in via proton symporter, no gene assigned.
- PA6 [Golgi apparatus] → PA6 [extracellular space]. s2l2fn2m2masn transport, Golgi to extracellular, no gene assigned.
- sphinganine 1-phosphate(1-) [cytoplasm] ⇌ sphinganine 1-phosphate(1-) [extracellular space]. sph1p transport, no gene assigned.
- sphingosine 1-phosphate(1-) [cytoplasm] ⇌ sphingosine 1-phosphate(1-) [extracellular space]. sphingosine-1-phosphate transport, no gene assigned.
- serotonin(1+) [extracellular space] ⇌ serotonin(1+) [cytoplasm]. Serotonin uniport, encoded by HGNC:10963 or HGNC:10966.
- H+ [extracellular space] + serotonin(1+) [extracellular space] ⇌ H+ [cytoplasm] + serotonin(1+) [cytoplasm]. serotonin transport by ENT4, encoded by HGNC:23097.
- all-cis-octadeca-6,9,12,15-tetraenoic acid [extracellular space] ⇌ all-cis-octadeca-6,9,12,15-tetraenoic acid [cytoplasm]. fatty acid transport via diffusion, no gene assigned.
- thiocyanate [cytoplasm] → thiocyanate [extracellular space]. Thiocyanate transport via diffusion (cytosol to extracellular), no gene assigned.
- (6Z,9Z,12Z,15Z,18Z,21Z)-tetracosahexaenoate [extracellular space] ⇌ (6Z,9Z,12Z,15Z,18Z,21Z)-tetracosahexaenoate [cytoplasm]. fatty acid transport via diffusion, no gene assigned.
- (6Z,9Z,12Z,15Z,18Z)-tetracosapentaenoate [extracellular space] ⇌ (6Z,9Z,12Z,15Z,18Z)-tetracosapentaenoate [cytoplasm]. fatty acid transport via diffusion, no gene assigned.
- H2O [cytoplasm] + (6S)-5,6,7,8-tetrahydrofolate(2-) [extracellular space] ⇌ H2O [extracellular space] + (6S)-5,6,7,8-tetrahydrofolate(2-) [cytoplasm]. tetrahydrofolate transport via anion exchange, encoded by HGNC:10937.
- H+ [cytoplasm] + thiamine(1+) [extracellular space] ⇌ H+ [extracellular space] + thiamine(1+) [cytoplasm]. Thiamine transport in via proton  antiport, encoded by HGNC:10938 or HGNC:16266.
- thymidine [extracellular space] → thymidine [cytoplasm]. thymd transport, encoded by HGNC:11003 or HGNC:11004.
- H+ [extracellular space] + thymidine [extracellular space] ⇌ H+ [cytoplasm] + thymidine [cytoplasm]. thymidine transport in via proton symport reversible, encoded by HGNC:16484.
- thymine [extracellular space] ⇌ thymine [cytoplasm]. thymine reversible transport via facilated diffusion, encoded by HGNC:11004.
- all-cis-5,8,11,14,17-icosapentaenoate [extracellular space] ⇌ all-cis-5,8,11,14,17-icosapentaenoate [cytoplasm]. fatty acid transport via diffusion, no gene assigned.
- ATP(4-) [cytoplasm] + H2O [cytoplasm] + testosterone 17-glucosiduronic acid [cytoplasm] → ADP(3-) [cytoplasm] + H+ [cytoplasm] + phosphate [cytoplasm] + testosterone 17-glucosiduronic acid [extracellular space]. glucuronidated compound transport, encoded by HGNC:51.
- testosterone [extracellular space] ⇌ testosterone [cytoplasm]. Testosterone transport, no gene assigned.
- myristate [extracellular space] ⇌ myristate [cytoplasm]. tetradecanoate (transport), encoded by HGNC:10996.
- uracil [extracellular space] ⇌ uracil [cytoplasm]. uracil transport via facilated diffusion, encoded by HGNC:11004.
- Urea [extracellular space] ⇌ Urea [cytoplasm]. Urea transport via facilitate diffusion, encoded by HGNC:10918 or HGNC:10919 or HGNC:11036 or HGNC:11040.
- H2O [extracellular space] + Urea [extracellular space] ⇌ H2O [cytoplasm] + Urea [cytoplasm]. urea, water cotransport, encoded by HGNC:11036.
- uridine [extracellular space] ⇌ uridine [cytoplasm]. uridine facilated transport in cytosol, encoded by HGNC:11003 or HGNC:11004.
- trans-vaccenate [extracellular space] ⇌ trans-vaccenate [cytoplasm]. fatty acid transport via diffusion, no gene assigned.
- calciol [cytoplasm] → calciol [extracellular space]. Vitamin D3 release, no gene assigned.
- 16-hydroxypalmitate [extracellular space] ⇌ 16-hydroxypalmitate [cytoplasm]. xenobiotic transport, no gene assigned.
- 7alpha,26-dihydroxycholesterol [cytoplasm] ⇌ 7alpha,26-dihydroxycholesterol [extracellular space]. 27 trihydroxy cholesterol transport, no gene assigned.
- xylitol [extracellular space] ⇌ xylitol [cytoplasm]. Xylitol transport via passive diffusion, no gene assigned.
- pyridoxal 5'-phosphate(2-) [extracellular space] ⇌ pyridoxal 5'-phosphate(2-) [cytoplasm]. Diffusion, no gene assigned.
- UTP(4-) [cytoplasm] ⇌ UTP(4-) [extracellular space]. Facilitated diffusion, no gene assigned.
- ATP(4-) [endoplasmic reticulum] + cholesterol [endoplasmic reticulum] + H2O [endoplasmic reticulum] → ADP(3-) [endoplasmic reticulum] + cholesterol [extracellular space] + H+ [endoplasmic reticulum] + phosphate [endoplasmic reticulum]. ATP-binding Cassette (ABC) TCDB:3.A.1.204.5, encoded by HGNC:13886 and HGNC:13887.
- ATP(4-) [cytoplasm] ⇌ ATP(4-) [extracellular space]. ATP Exporter (ATP-E) TCDB:9.A.6.1.1, no gene assigned.
- formaldehyde [extracellular space] ⇌ formaldehyde [cytoplasm]. Free diffusion, no gene assigned.
- ATP(4-) [cytoplasm] + glutathionate(1-) [cytoplasm] + H2O [cytoplasm] → ADP(3-) [cytoplasm] + glutathionate(1-) [extracellular space] + H+ [cytoplasm] + phosphate [cytoplasm]. ATP-binding Cassette (ABC) TCDB:3.A.1.208.15, encoded by HGNC:56.
- dodecanoate [extracellular space] → dodecanoate [cytoplasm]. Proposed Fatty Acid Transporter (FAT) TCDB:4.C.1.1.5, no gene assigned.
- ATP(4-) [cytoplasm] + coenzyme A(4-) [cytoplasm] + linoleate [extracellular space] → AMP(2-) [cytoplasm] + linoleoyl-CoA [cytoplasm] + diphosphate(3-) [cytoplasm]. uptake of linoleic acid by the enterocytes, no gene assigned.
- H+ [extracellular space] + nicotinic acid [extracellular space] → H+ [cytoplasm] + nicotinic acid [cytoplasm]. Transport of Nicotinate, encoded by HGNC:8494.
- coenzyme Q10 [extracellular space] ⇌ coenzyme Q10 [cytoplasm]. Transport of q10, no gene assigned.
- iron(2+) [extracellular space] + H+ [extracellular space] → iron(2+) [cytoplasm] + H+ [cytoplasm]. uptake of food iron by DMT1 transporter, encoded by HGNC:10908.
- ubiquinol-10 [cytoplasm] ⇌ ubiquinol-10 [extracellular space]. transport of ubiquinol into lymph, no gene assigned.
- S-sulfo-L-cysteine [cytoplasm] ⇌ S-sulfo-L-cysteine [extracellular space]. Exit of sulfocysteine into extra-cellular space, no gene assigned.
- 4-methyl-2-oxopentanoate [extracellular space] ⇌ 4-methyl-2-oxopentanoate [cytoplasm]. Transport of 4-methyl-2-oxopentanoate, no gene assigned.
- 5'-S-methyl-5'-thioadenosine [extracellular space] ⇌ 5'-S-methyl-5'-thioadenosine [cytoplasm]. Transport of 5-S-methyl-5-thioadenosine, no gene assigned.
- S-adenosyl-L-homocysteine [extracellular space] ⇌ S-adenosyl-L-homocysteine [cytoplasm]. Transport of S-adenosyl-L-homocysteine, no gene assigned.
- arachidonate [extracellular space] + ATP(4-) [cytoplasm] + coenzyme A(4-) [cytoplasm] → AMP(2-) [cytoplasm] + arachidonoyl-CoA(4-) [cytoplasm] + diphosphate(3-) [cytoplasm]. arachidonate (n-C18:1) transport by FATP, encoded by HGNC:10995 or HGNC:10998.
- ATP(4-) [cytoplasm] + 17beta-estradiol 3-glucosiduronic acid [extracellular space] + H2O [cytoplasm] → ADP(3-) [cytoplasm] + 17beta-estradiol 3-glucosiduronic acid [cytoplasm] + H+ [cytoplasm] + phosphate [cytoplasm]. 17beta-estradiol 3-glucosiduronic acid transport by ABCA8, encoded by HGNC:38.
- ATP(4-) [cytoplasm] + estrone 3-sulfate(1-) [extracellular space] + H2O [cytoplasm] → ADP(3-) [cytoplasm] + estrone 3-sulfate(1-) [cytoplasm] + H+ [cytoplasm] + phosphate [cytoplasm]. estrone-sulphate transport by ABCA8, encoded by HGNC:38.
- glycerol [extracellular space] + H2O [extracellular space] ⇌ glycerol [cytoplasm] + H2O [cytoplasm]. water and glycerol transport by AQP, encoded by HGNC:16029 or HGNC:636 or HGNC:640 or HGNC:643.
- ATP(4-) [cytoplasm] + H2O [cytoplasm] + leukotriene C4(2-) [extracellular space] → ADP(3-) [cytoplasm] + H+ [cytoplasm] + leukotriene C4(2-) [cytoplasm] + phosphate [cytoplasm]. leukotriene transport by ABCA8, encoded by HGNC:38.
- ATP(4-) [cytoplasm] + H2O [cytoplasm] + taurocholate [extracellular space] → ADP(3-) [cytoplasm] + H+ [cytoplasm] + phosphate [cytoplasm] + taurocholate [cytoplasm]. bile acid transport by ABCA8, encoded by HGNC:38.
- 5-methyltetrahydrofolate(2-) [extracellular space] + H2O [cytoplasm] ⇌ 5-methyltetrahydrofolate(2-) [cytoplasm] + H2O [extracellular space]. 5-methyltetrahydrofolate transport via anion exchange, encoded by HGNC:10937.
- 5-methyltetrahydrofolate(2-) [cytoplasm] → 5-methyltetrahydrofolate(2-) [extracellular space]. transport of THF into the protal blood, no gene assigned.
- (15Z)-tetracosenoate [extracellular space] ⇌ (15Z)-tetracosenoate [cytoplasm]. fatty acid transport via diffusion, no gene assigned.
- beta-alanine [cytoplasm] ⇌ beta-alanine [extracellular space]. Amino acid transporter ATB0+ Facilitated diffusion, no gene assigned.
- beta-alanine [extracellular space] + chloride [extracellular space] + 2 sodium(1+) [extracellular space] → beta-alanine [cytoplasm] + chloride [cytoplasm] + 2 sodium(1+) [cytoplasm]. transport of beta alanine into the intestinal cells by beta transport system, encoded by HGNC:11052.
- zinc(2+) [extracellular space] + H+ [extracellular space] → zinc(2+) [cytoplasm] + H+ [cytoplasm]. Zinc (Zn2+)-Iron (Fe2+) Permease (ZIP), TCDB:2.A.55.2.3, encoded by HGNC:10907.
- zinc(2+) [cytoplasm] → zinc(2+) [extracellular space]. Cation Diffusion Facilitator (CDF) TCDB:2.A.4.2.3, encoded by HGNC:11012.
- chloride [extracellular space] + 2 sodium(1+) [extracellular space] + taurine [extracellular space] → chloride [cytoplasm] + 2 sodium(1+) [cytoplasm] + taurine [cytoplasm]. transport of taurine into the intestinal cells by beta transport system, encoded by HGNC:11052.